One subsystem of SRR9220502.asm1 (Gibbons-Lab/2021_microbiome_course_data), a genome-scale metabolic model of an organism or community that the file does not name: 219 reactions and 245 genes (part 1 of 2).
The model file names no subsystems; reactions are grouped by the subsystem or pathway that their identifiers have in BiGG, VMH, KEGG or MetaCyc, so a group may be only a fragment of its pathway.

1. 2  hydroxymethyl phenol transport inout via proton symport
   2 Hydroxymethyl phenol [extracellular space] + H+ [extracellular space] <=> 2 Hydroxymethyl phenol [cytosol] + H+ [cytosol]

2. 4-hydroxy-L-threonine transport
   4-Hydroxy-L-threonine [extracellular space] <=> 4-Hydroxy-L-threonine [periplasm]
   Genes: k141_100_37 or k141_128_16 or k141_77_70 or k141_80_62

3. N-Acetyl-D-glucosamine transport via PEP:Pyr PTS
   N-Acetyl-D-glucosamine [extracellular space] + Phosphoenolpyruvate [cytosol] => N-Acetyl-D-glucosamine 6-phosphate [cytosol] + Pyruvate [cytosol]
   Genes: k141_116_142 or k141_35_456 or (k141_116_142 and k141_118_64) or (k141_116_142 and k141_118_64 and k141_35_519)

4. Galactose transport via PTS
   D-Galactose [extracellular space] + Phosphoenolpyruvate [cytosol] <=> D-Galactose 6-phosphate [cytosol] + Pyruvate [cytosol]
   Genes: k141_116_142 and k141_30_233 and k141_30_234

5. Lactose transport via PEP:Pyr PTS
   Lactose [extracellular space] + Phosphoenolpyruvate [cytosol] <=> Lactose-6-phosphate [cytosol] + Pyruvate [cytosol]
   Genes: k141_30_233 and k141_30_234

6. Adenosine transport in via proton symport
   Adenosine [extracellular space] + H+ [extracellular space] => Adenosine [cytosol] + H+ [cytosol]
   Genes: k141_100_88

7. Dipeptide transport via ABC system ala-gln
   Ala-Gln [extracellular space] + ATP [cytosol] + H2O [cytosol] => ADP [cytosol] + Ala-Gln [cytosol] + H+ [cytosol] + Phosphate [cytosol]
   Genes: k141_30_335

8. Dipeptide transport via ABC system ala-gly
   L-alanylglycine [extracellular space] + ATP [cytosol] + H2O [cytosol] => ADP [cytosol] + L-alanylglycine [cytosol] + H+ [cytosol] + Phosphate [cytosol]
   Genes: k141_30_335

9. Dipeptide transport via ABC system ala-his
   Ala-His [extracellular space] + ATP [cytosol] + H2O [cytosol] => ADP [cytosol] + Ala-His [cytosol] + H+ [cytosol] + Phosphate [cytosol]
   Genes: k141_30_335

10. Dipeptide transport via ABC system ala-leu
   Ala-Leu [extracellular space] + ATP [cytosol] + H2O [cytosol] => ADP [cytosol] + Ala-Leu [cytosol] + H+ [cytosol] + Phosphate [cytosol]
   Genes: k141_30_335

11. Dipeptide transport via ABC system ala-thr
   Ala-L-Thr-L [extracellular space] + ATP [cytosol] + H2O [cytosol] => ADP [cytosol] + Ala-L-Thr-L [cytosol] + H+ [cytosol] + Phosphate [cytosol]
   Genes: k141_30_335

12. L-alanine transport via ABC system
   L-Alanine [extracellular space] + ATP [cytosol] + H2O [cytosol] => ADP [cytosol] + L-Alanine [cytosol] + H+ [cytosol] + Phosphate [cytosol]
   Genes: k141_29_66 or k141_30_57 or k141_30_58 or k141_54_83 or (k141_25_79 and k141_25_80 and k141_25_81 and k141_25_82)

13. Arbutin transport via PEPPyr PTS
   Arbutin [extracellular space] + Phosphoenolpyruvate [cytosol] => Arbutin 6-phosphate [cytosol] + Pyruvate [cytosol]
   Genes: k141_116_142 or (k141_116_142 and k141_35_456)

14. L-arabinose transport via proton symport
   L-Arabinose [extracellular space] + H+ [extracellular space] => L-Arabinose [cytosol] + H+ [cytosol]
   Genes: k141_35_329 or k141_94_11

15. L-ascorbate transport via PEP:Pyr PTS
   L-Ascorbate [extracellular space] + Phosphoenolpyruvate [cytosol] => L-ascorbate-6-phosphate [cytosol] + Pyruvate [cytosol]
   Genes: k141_116_142 and k141_123_187

16. L asparagine reversible transport via proton symport
   L-Asparagine [extracellular space] + H+ [extracellular space] => L-Asparagine [cytosol] + H+ [cytosol]
   Genes: k141_100_96 or k141_123_135 or k141_77_11

17. Arsenite transport via diffusion (extracellular to cytoplasm)
   Arsenite [cytosol] <=> Arsenite [extracellular space]
   Genes: k141_25_27

18. Arsenate transporter
   Arsenate [cytosol] => Arsenate [extracellular space]
   Genes: k141_25_27

19. L-aspartate transport via ABC system, EC 3.6.3.21
   L-Aspartate [extracellular space] + ATP [cytosol] + H2O [cytosol] => ADP [cytosol] + L-Aspartate [cytosol] + H+ [cytosol] + Phosphate [cytosol]
   Genes: k141_29_66 or k141_30_57 or k141_30_58 or k141_54_83 or (k141_30_57 and k141_30_58) or (k141_118_78 and k141_118_79 and k141_118_80)

20. L aspartate reversible transport via proton symport
   L-Aspartate [extracellular space] + H+ [extracellular space] => L-Aspartate [cytosol] + H+ [cytosol]
   Genes: k141_100_96 or k141_123_135 or k141_123_72 or k141_77_11 or k141_94_15

21. Beta Alanine transport in via proton symport
   Beta-Alanine [extracellular space] + H+ [extracellular space] => Beta-Alanine [cytosol] + H+ [cytosol]
   Genes: k141_35_505

22. Butanesulfonate transport via ABC system
   ATP [cytosol] + Butanesulfonate [extracellular space] + H2O [cytosol] => ADP [cytosol] + Butanesulfonate [cytosol] + H+ [cytosol] + Phosphate [cytosol]
   Genes: k141_127_127 and k141_29_74

23. Calcium efflux  via ABC system, EC 3.6.3.8
   ATP [cytosol] + Calcium [cytosol] + H2O [cytosol] => ADP [cytosol] + Calcium [extracellular space] + H+ [cytosol] + Phosphate [cytosol]
   Genes: k141_65_138

24. Calcium transport inout via proton antiporter
   Calcium [cytosol] + H+ [extracellular space] => Calcium [extracellular space] + H+ [cytosol]
   Genes: k141_72_53

25. Cytochrome c peroxidase
   2 Ferrocytochrome c C42H53FeN8O6S2 [cytosol] + Hydrogen peroxide [periplasm] => 2 Ferricytochrome c C42H52FeN8O6S2 [cytosol] + 2 H2O [periplasm]
   Genes: k141_94_173

26. Cadmium transport out via ABC system, EC 3.6.3.3, 3.6.3.46
   ATP [cytosol] + Cadmium [cytosol] + H2O [cytosol] => ADP [cytosol] + Cadmium [extracellular space] + H+ [cytosol] + Phosphate [cytosol]
   Genes: k141_127_12 or k141_25_67

27. Cellobiose transport via ATP transporter
   ATP [cytosol] + Cellobiose [extracellular space] + H2O [cytosol] => ADP [cytosol] + Cellobiose [cytosol] + H+ [cytosol] + Phosphate [cytosol]
   Genes: k141_72_131 and k141_72_78

28. L-carnitine transport via ABC system
   ATP [cytosol] + L-Carnitine [extracellular space] + H2O [cytosol] => ADP [cytosol] + L-Carnitine [cytosol] + H+ [cytosol] + Phosphate [cytosol]
   Genes: k141_100_122 or (k141_100_122 and k141_100_123)

29. Cytosine transport in via proton symport
   Cytosine [extracellular space] + H+ [extracellular space] => Cytosine [cytosol] + H+ [cytosol]
   Genes: k141_117_52

30. Crotonobetaine transport in via ABC system
   ATP [cytosol] + Crotonobetaine [extracellular space] + H2O [cytosol] => ADP [cytosol] + Crotonobetaine [cytosol] + H+ [cytosol] + Phosphate [cytosol]
   Genes: k141_100_122 or (k141_100_122 and k141_100_123)

31. L-cysteine transport via ABC system, EC 3.6.3.21
   ATP [cytosol] + L-Cysteine [extracellular space] + H2O [cytosol] => ADP [cytosol] + L-Cysteine [cytosol] + H+ [cytosol] + Phosphate [cytosol]
   Genes: k141_29_66 or k141_30_57 or k141_30_58 or k141_54_83 or (k141_116_56 and k141_30_57)

32. Cytidine transport in via proton symport
   Cytidine [extracellular space] + H+ [extracellular space] => Cytidine [cytosol] + H+ [cytosol]
   Genes: k141_100_88 or k141_100_91 or k141_116_128

33. Major Facilitator(MFS) TCDB:2.A.1.14.6
   Chloride [extracellular space] <=> Chloride [cytosol]
   Genes: k141_30_378

34. D-alanine transport via proton symport
   D-Alanine [extracellular space] + H+ [extracellular space] => D-Alanine [cytosol] + H+ [cytosol]
   Genes: k141_108_35 or k141_39_2 or k141_99_4

35. Dodecanoate transport via proton symport
   Dodecanoate (n-C12:0) [periplasm] + H+ [periplasm] => Dodecanoate (n-C12:0) [cytosol] + H+ [cytosol]
   Genes: k141_116_96

36. Dihydroxyacetone transport via facilitated diffusion
   Dihydroxyacetone [extracellular space] <=> Dihydroxyacetone [cytosol]
   Genes: k141_81_58

37. Dipeptide transport via ABC system  ala asp
   Ala L asp L [extracellular space] + ATP [cytosol] + H2O [cytosol] => ADP [cytosol] + Ala L asp L [cytosol] + H+ [cytosol] + Phosphate [cytosol]
   Genes: k141_30_335 or (k141_72_156 and k141_72_79 and k141_72_80 and k141_72_81)

38. Dipeptide transport via ABC system  gly glu
   ATP [cytosol] + Gly glu L [extracellular space] + H2O [cytosol] => ADP [cytosol] + Gly glu L [cytosol] + H+ [cytosol] + Phosphate [cytosol]
   Genes: k141_30_335 or (k141_72_156 and k141_72_79 and k141_72_80 and k141_72_81)

39. Dipeptide transport via ABC system  met ala
   ATP [cytosol] + H2O [cytosol] + Met L ala L C8H16N2O3S [extracellular space] => ADP [cytosol] + H+ [cytosol] + Met L ala L C8H16N2O3S [cytosol] + Phosphate [cytosol]
   Genes: k141_30_335 or (k141_72_156 and k141_72_79 and k141_72_80 and k141_72_81)

40. Dipeptide transport via ABC system  gly asp
   ATP [cytosol] + Gly asp L [extracellular space] + H2O [cytosol] => ADP [cytosol] + Gly asp L [cytosol] + H+ [cytosol] + Phosphate [cytosol]
   Genes: k141_30_335 or (k141_72_156 and k141_72_79 and k141_72_80 and k141_72_81)

41. Dipeptide transport via ABC system  gly pro L
   ATP [cytosol] + Gly pro L C7H12N2O3 [extracellular space] + H2O [cytosol] => ADP [cytosol] + Gly pro L C7H12N2O3 [cytosol] + H+ [cytosol] + Phosphate [cytosol]
   Genes: k141_30_335 or (k141_72_156 and k141_72_79 and k141_72_80 and k141_72_81)

42. Dipeptide transport via ABC system  cgly
   ATP [cytosol] + Cys Gly [extracellular space] + H2O [cytosol] => ADP [cytosol] + Cys Gly [cytosol] + H+ [cytosol] + Phosphate [cytosol]
   Genes: k141_30_335 or (k141_72_156 and k141_72_79 and k141_72_80 and k141_72_81)

43. Dipeptide transport via ABC system  ala glu
   Ala L glu L [extracellular space] + ATP [cytosol] + H2O [cytosol] => ADP [cytosol] + Ala L glu L [cytosol] + H+ [cytosol] + Phosphate [cytosol]
   Genes: k141_30_335 or (k141_72_156 and k141_72_79 and k141_72_80 and k141_72_81)

44. Dipeptide transport via ABC system  gly asn
   ATP [cytosol] + Gly asn L [extracellular space] + H2O [cytosol] => ADP [cytosol] + Gly asn L [cytosol] + H+ [cytosol] + Phosphate [cytosol]
   Genes: k141_30_335 or (k141_72_156 and k141_72_79 and k141_72_80 and k141_72_81)

45. 5-Deoxy-D-ribose transport by diffusion
   5'-deoxyribose [cytosol] => 5'-deoxyribose [extracellular space]

46. S-methyl-5-thio-D-ribose 1-phosphate transport via diffusion
   5-Methylthio-5-deoxy-D-ribulose 1-phosphate [cytosol] => 5-Methylthio-5-deoxy-D-ribulose 1-phosphate [extracellular space]

47. D-serine transport via proton symport
   H+ [extracellular space] + D-Serine [extracellular space] => H+ [cytosol] + D-Serine [cytosol]
   Genes: k141_108_35 or k141_39_2 or k141_99_4

48. 1-deoxy-d-xyluose transport
   1-deoxy-D-xylulose [extracellular space] <=> 1-deoxy-D-xylulose [periplasm]
   Genes: k141_100_37 or k141_128_16 or k141_77_70 or k141_80_62

49. Ethanolamine transport inout via proton symport
   Ethanolamine [extracellular space] + H+ [extracellular space] => Ethanolamine [cytosol] + H+ [cytosol]
   Genes: k141_116_185

50. Ethanesulfonate transport via ABC system
   ATP [cytosol] + Ethanesulfonate [extracellular space] + H2O [cytosol] => ADP [cytosol] + Ethanesulfonate [cytosol] + H+ [cytosol] + Phosphate [cytosol]
   Genes: k141_127_127 and k141_29_74

51. Iron (II) transport via ABC system
   ATP [cytosol] + Fe2+ [extracellular space] + H2O [cytosol] => ADP [cytosol] + Fe2+ [cytosol] + H+ [cytosol] + Phosphate [cytosol]
   Genes: k141_25_130 or k141_35_95 or (k141_118_141 and k141_35_97) or (k141_118_141 and k141_118_143 and k141_35_97) or (k141_118_143 and k141_43_4 and k141_43_5 and k141_43_6)

52. Iron transport from ferric-dicitrate via ABC system
   ATP [cytosol] + Fe(III)dicitrate [extracellular space] + H2O [cytosol] => ADP [cytosol] + 2 Citrate [cytosol] + Iron (Fe3+) [cytosol] + H+ [cytosol] + Phosphate [cytosol]
   Genes: k141_118_141 and k141_35_97

53. Ferric iron uptake, plasma membrane
   Iron (Fe3+) [extracellular space] <=> Iron (Fe3+) [cytosol]
   Genes: k141_29_4 or (k141_29_3 and k141_29_4)

54. Iron (III) transport via ABC system, EC 3.6.3.30
   ATP [cytosol] + Iron (Fe3+) [extracellular space] + H2O [cytosol] => ADP [cytosol] + Iron (Fe3+) [cytosol] + H+ [cytosol] + Phosphate [cytosol]
   Genes: k141_118_143 or k141_123_30 or k141_25_13 or k141_25_14 or k141_72_30 or (k141_25_13 and k141_25_14) or (k141_25_13 and k141_72_30) or (k141_25_14 and k141_72_29) or (k141_72_29 and k141_72_30)

55. Iron  III  dicitrate transport via ABC system
   ATP [cytosol] + 2 Citrate [extracellular space] + Iron (Fe3+) [extracellular space] + H2O [cytosol] => ADP [cytosol] + 2 Citrate [cytosol] + Iron (Fe3+) [cytosol] + H+ [cytosol] + Phosphate [cytosol]
   Genes: k141_25_14 or k141_43_3 or (k141_25_13 and k141_25_14) or (k141_72_29 and k141_72_30) or (k141_35_96 and k141_43_4 and k141_43_6)

56. Formate transport in via proton symport
   Formate [extracellular space] + H+ [extracellular space] => Formate [cytosol] + H+ [cytosol]
   Genes: k141_116_226 or k141_80_37

57. D-fructose transport via PEP:Pyr PTS
   D-Fructose [extracellular space] + Phosphoenolpyruvate [cytosol] => D-Fructose 1-phosphate [cytosol] + Pyruvate [cytosol]
   Genes: k141_100_85 or k141_112_130 or (k141_100_85 and k141_116_142) or (k141_112_132 and k141_30_152) or (k141_116_142 and k141_30_152) or (k141_116_142 and k141_30_153) or (k141_116_142 and k141_30_154) or (k141_81_83 and k141_81_84) or (k141_112_132 and k141_123_14 and k141_30_152) or (k141_112_133 and k141_123_15 and k141_30_152) or (k141_112_132 and k141_123_14 and k141_30_152 and k141_30_154) or (k141_116_142 and k141_30_152 and k141_30_153 and k141_30_154)

58. Fumarate reversible transport via symport
   Fumarate [extracellular space] + H+ [extracellular space] => Fumarate [cytosol] + H+ [cytosol]
   Genes: k141_33_21 or k141_94_158

59. D-galactonate transport via proton symport, reversible
   D-Galactonate [extracellular space] + H+ [extracellular space] => D-Galactonate [cytosol] + H+ [cytosol]
   Genes: k141_65_22

60. Galactarate transport in via proton symport
   D Galactarate [extracellular space] + H+ [extracellular space] => D Galactarate [cytosol] + H+ [cytosol]
   Genes: k141_35_379

61. Galactitol transport via PEP:Pyr PTS
   Galactitol [extracellular space] + Phosphoenolpyruvate [cytosol] => Galactitol 1-phosphate [cytosol] + Pyruvate [cytosol]
   Genes: k141_116_142 or (k141_100_161 and k141_25_50) or (k141_116_142 and k141_25_50)

62. D-galacturonate transport via proton symport, reversible
   D-Galacturonate [extracellular space] + H+ [extracellular space] => D-Galacturonate [cytosol] + H+ [cytosol]
   Genes: k141_65_22

63. D-galactose transport via ABC system, EC 3.6.3.17
   ATP [cytosol] + D-Galactose [extracellular space] + H2O [cytosol] => ADP [cytosol] + D-Galactose [cytosol] + H+ [cytosol] + Phosphate [cytosol]
   Genes: k141_100_102 or (k141_123_27 and k141_123_28 and k141_123_29)

64. D galactose transport in via proton symport
   D-Galactose [extracellular space] + H+ [extracellular space] => D-Galactose [cytosol] + H+ [cytosol]
   Genes: k141_108_72 or k141_123_117 or k141_30_196 or k141_35_329 or k141_35_367

65. D-glucosamine transport via PEP:Pyr PTS
   D-Glucosamine [extracellular space] + Phosphoenolpyruvate [cytosol] => D-Glucosamine 6-phosphate [cytosol] + Pyruvate [cytosol]
   Genes: k141_116_142 or k141_35_456 or k141_65_140 or (k141_116_142 and k141_118_64)

66. Gamma butyrobetaine transport in via ABC system
   ATP [cytosol] + Gamma-butyrobetaine [extracellular space] + H2O [cytosol] => ADP [cytosol] + Gamma-butyrobetaine [cytosol] + H+ [cytosol] + Phosphate [cytosol]
   Genes: k141_100_122 and k141_100_123

67. D-gluconate transport via proton symport, reversible
   D-Gluconate [extracellular space] + H+ [extracellular space] => D-Gluconate [cytosol] + H+ [cytosol]
   Genes: k141_25_123

68. D-glucuronate transport via proton symport, reversible
   D-Glucuronate [extracellular space] + H+ [extracellular space] => D-Glucuronate [cytosol] + H+ [cytosol]
   Genes: k141_35_395 or k141_65_22

69. D-glucose transport via ABC system, EC 3.6.3.17
   ATP [cytosol] + D-Glucose [extracellular space] + H2O [cytosol] => ADP [cytosol] + D-Glucose [cytosol] + H+ [cytosol] + Phosphate [cytosol]
   Genes: k141_25_85 or (k141_123_27 and k141_25_86) or (k141_123_27 and k141_123_28 and k141_123_29) or (k141_123_27 and k141_25_84 and k141_25_86)

70. D-glucose transport via PEP:Pyr PTS
   D-Glucose [extracellular space] + Phosphoenolpyruvate [cytosol] => D-Glucose 6-phosphate [cytosol] + Pyruvate [cytosol]
   Genes: k141_35_456 or (k141_116_142 and k141_30_152) or (k141_116_142 and k141_30_153) or (k141_116_142 and k141_30_154) or (k141_116_142 and k141_35_519) or (k141_116_143 and k141_30_349)

71. L-glutamine transport via ABC system, EC 3.6.3.21
   ATP [cytosol] + L-Glutamine [extracellular space] + H2O [cytosol] => ADP [cytosol] + L-Glutamine [cytosol] + H+ [cytosol] + Phosphate [cytosol]
   Genes: k141_29_66 or k141_30_57 or k141_30_58 or k141_54_4 or k141_54_83 or (k141_116_58 and k141_118_80) or (k141_54_4 and k141_54_81) or (k141_54_82 and k141_54_83) or (k141_30_55 and k141_30_57 and k141_54_83) or (k141_112_2 and k141_118_79 and k141_30_57 and k141_54_81)

72. Glucan transport via ATP transporter
   ATP [cytosol] + Beta-1,3/1,4-glucan (Barley, n=6, Glc beta1->3,4 Glc) [extracellular space] + H2O [cytosol] => ADP [cytosol] + Beta-1,3/1,4-glucan (Barley, n=6, Glc beta1->3,4 Glc) [cytosol] + H+ [cytosol] + Phosphate [cytosol]
   Genes: k141_100_73

73. Glucan transport via ATP transporter
   ATP [cytosol] + Beta-1,3/1,4-glucan (Barley, n=4, Glc beta1->3,4 Glc) [extracellular space] + H2O [cytosol] => ADP [cytosol] + Beta-1,3/1,4-glucan (Barley, n=4, Glc beta1->3,4 Glc) [cytosol] + H+ [cytosol] + Phosphate [cytosol]
   Genes: k141_100_73

74. L-glutamate transport via ABC system, EC 3.6.3.21
   ATP [cytosol] + L-Glutamate [extracellular space] + H2O [cytosol] => ADP [cytosol] + L-Glutamate [cytosol] + H+ [cytosol] + Phosphate [cytosol]
   Genes: k141_29_66 or k141_30_57 or k141_30_58 or k141_54_83 or (k141_30_57 and k141_30_58) or (k141_54_82 and k141_54_83) or (k141_118_78 and k141_118_79 and k141_118_80)

75. L glutamate transport via proton symport  reversible
   L-Glutamate [extracellular space] + H+ [extracellular space] => L-Glutamate [cytosol] + H+ [cytosol]
   Genes: k141_100_96 or k141_123_72 or k141_30_196 or k141_94_15

76. Na+/glutamate symport
   L-Glutamate [extracellular space] + Sodium [extracellular space] => L-Glutamate [cytosol] + Sodium [cytosol]
   Genes: k141_118_20 or k141_123_72 or k141_30_241 or k141_94_15

77. Glycerol 3 phosphate transport in via proton symport
   Glycerol 3-phosphate [extracellular space] + H+ [extracellular space] => Glycerol 3-phosphate [cytosol] + H+ [cytosol]
   Genes: k141_100_9

78. Glycine betaine transport via ABC system
   ATP [cytosol] + Glycine betaine [extracellular space] + H2O [cytosol] => ADP [cytosol] + Glycine betaine [cytosol] + H+ [cytosol] + Phosphate [cytosol]
   Genes: k141_100_122 or (k141_100_120 and k141_100_122) or (k141_100_122 and k141_100_123) or (k141_35_488 and k141_35_489) or (k141_100_120 and k141_100_122 and k141_35_489)

79. Glycine betaine transport via proton symport, reversible
   Glycine betaine [extracellular space] + H+ [extracellular space] => Glycine betaine [cytosol] + H+ [cytosol]
   Genes: k141_92_5

80. Sn-Glycerol 3-phosphate transport via ABC system, EC 3.6.3.20
   ATP [cytosol] + Glycerol 3-phosphate [extracellular space] + H2O [cytosol] => ADP [cytosol] + Glycerol 3-phosphate [cytosol] + H+ [cytosol] + Phosphate [cytosol]
   Genes: (k141_25_83 and k141_25_84) or (k141_25_85 and k141_25_86)

81. Glycerol-3-phosphate : phosphate antiporter
   Glycerol 3-phosphate [extracellular space] + Phosphate [cytosol] => Glycerol 3-phosphate [cytosol] + Phosphate [extracellular space]
   Genes: k141_100_9 or k141_49_65 or k141_49_91

82. Gly-Cys ABC transporters
   ATP [cytosol] + Gly-Cys [extracellular space] + H2O [cytosol] => ADP [cytosol] + Gly-Cys [cytosol] + Phosphate [cytosol]
   Genes: k141_30_335

83. Dipeptide transport via ABC system gly-gln
   ATP [cytosol] + Gly-Gln [extracellular space] + H2O [cytosol] => ADP [cytosol] + Gly-Gln [cytosol] + H+ [cytosol] + Phosphate [cytosol]
   Genes: k141_30_335

84. Tripeptide transport
   ATP [cytosol] + Glycine-glycine-glutamine tripeptide [extracellular space] + H2O [cytosol] => ADP [cytosol] + Glycine-glycine-glutamine tripeptide [cytosol] + H+ [cytosol] + Phosphate [cytosol]
   Genes: k141_30_335

85. Gly-Leu ABC transporters
   ATP [cytosol] + Gly-Leu [extracellular space] + H2O [cytosol] => ADP [cytosol] + Gly-Leu [cytosol] + Phosphate [cytosol]
   Genes: k141_30_335

86. Dipeptide transport via ABC system gly-met
   ATP [cytosol] + Gly-Met [extracellular space] + H2O [cytosol] => ADP [cytosol] + Gly-Met [cytosol] + H+ [cytosol] + Phosphate [cytosol]
   Genes: k141_30_335

87. Gly-Phe ABC transporters
   ATP [cytosol] + Gly-Phe [extracellular space] + H2O [cytosol] => ADP [cytosol] + Gly-Phe [cytosol] + Phosphate [cytosol]
   Genes: k141_30_335

88. Gly-Try ABC transporters
   ATP [cytosol] + Gly-Tyr [extracellular space] + H2O [cytosol] => ADP [cytosol] + Gly-Tyr [cytosol] + Phosphate [cytosol]
   Genes: k141_30_335

89. Glycine transport via ABC system
   ATP [cytosol] + Glycine [periplasm] + H2O [cytosol] => ADP [cytosol] + Glycine [cytosol] + H+ [cytosol] + Phosphate [cytosol]
   Genes: (k141_25_80 and k141_25_81 and k141_25_82) or (k141_112_2 and k141_112_3 and k141_112_4 and k141_112_5)

90. Glutathione transport
   ATP [cytosol] + Reduced glutathione [extracellular space] + H2O [cytosol] => ADP [cytosol] + Reduced glutathione [cytosol] + H+ [cytosol] + Phosphate [cytosol]
   Genes: (k141_116_56 and k141_30_57) or (k141_30_57 and k141_30_58) or (k141_54_60 and k141_72_80) or (k141_100_73 and k141_25_57 and k141_54_60 and k141_72_132) or (k141_100_73 and k141_54_57 and k141_54_60 and k141_72_132) or (k141_100_73 and k141_54_60 and k141_72_130 and k141_72_132) or (k141_25_57 and k141_54_60 and k141_72_131 and k141_72_132) or (k141_54_57 and k141_54_60 and k141_72_131 and k141_72_132) or (k141_54_60 and k141_72_130 and k141_72_131 and k141_72_132)

91. H2s transport (diffusion)
   Hydrogen sulfide [cytosol] <=> Hydrogen sulfide [extracellular space]
   Genes: none (spontaneous)

92. Bicarbonate transport via ABC
   ATP [cytosol] + H2O [cytosol] + Bicarbonate [extracellular space] => ADP [cytosol] + H+ [cytosol] + Bicarbonate [cytosol] + Phosphate [cytosol]
   Genes: k141_54_72

93. Hexadecanoate transport via proton symport
   H+ [periplasm] + Hexadecanoate (n-C16:0) [periplasm] => H+ [cytosol] + Hexadecanoate (n-C16:0) [cytosol]
   Genes: k141_116_93

94. Heme transport via ABC system, EC 3.6.3.41
   ATP [cytosol] + H2O [cytosol] + Protoheme [extracellular space] => ADP [cytosol] + H+ [cytosol] + Protoheme [cytosol] + Phosphate [cytosol]
   Genes: k141_100_52 or k141_43_6 or (k141_43_5 and k141_43_6)

95. Hexanesulfonate transport via ABC system
   ATP [cytosol] + H2O [cytosol] + Hexanesulfonate [extracellular space] => ADP [cytosol] + H+ [cytosol] + Hexanesulfonate [cytosol] + Phosphate [cytosol]
   Genes: k141_127_127 and k141_29_74

96. Mercury transport
   Mercury charged 2 [extracellular space] <=> Mercury charged 2 [cytosol]

97. L-histidine transport via ABC system, EC 3.6.3.21
   ATP [cytosol] + H2O [cytosol] + L-Histidine [extracellular space] => ADP [cytosol] + H+ [cytosol] + L-Histidine [cytosol] + Phosphate [cytosol]
   Genes: k141_116_56 or k141_116_57 or k141_116_58 or k141_116_60 or k141_29_66 or k141_30_57 or k141_30_58 or k141_54_83

98. L histidine reversible transport via proton symport
   H+ [extracellular space] + L-Histidine [extracellular space] => H+ [cytosol] + L-Histidine [cytosol]
   Genes: k141_100_96

99. Hydroxymethl pyrimidine phosphate ABC transport
   4-Amino-5-hydroxymethyl-2-methylpyrimidine [extracellular space] + ATP [cytosol] + H2O [cytosol] => 4-Amino-5-hydroxymethyl-2-methylpyrimidine [cytosol] + ADP [cytosol] + H+ [cytosol] + Phosphate [cytosol]
   Genes: k141_54_72

100. Ydroxyphenylacetate transport in via proton symporter
   4-Hydroxyphenylacetate [extracellular space] + H+ [extracellular space] => 4-Hydroxyphenylacetate [cytosol] + H+ [cytosol]
   Genes: k141_65_31

101. Hydroquinone transport inout via proton symport
   H+ [extracellular space] + Hydroquinone [extracellular space] <=> H+ [cytosol] + Hydroquinone [cytosol]

102. L-isoleucine transport via ABC system
   ATP [cytosol] + H2O [cytosol] + L-Isoleucine [extracellular space] => ADP [cytosol] + H+ [cytosol] + L-Isoleucine [cytosol] + Phosphate [cytosol]
   Genes: k141_29_66 or k141_30_57 or k141_30_58 or k141_54_83 or (k141_25_79 and k141_25_80 and k141_25_81 and k141_25_82)

103. L isoleucine reversible transport via proton symport
   H+ [extracellular space] + L-Isoleucine [extracellular space] => H+ [cytosol] + L-Isoleucine [cytosol]
   Genes: k141_127_96

104. Inositol transport in via ABC transport
   ATP [cytosol] + H2O [cytosol] + Myo-Inositol [extracellular space] => ADP [cytosol] + H+ [cytosol] + Myo-Inositol [cytosol] + Phosphate [cytosol]
   Genes: k141_25_86

105. Inositol transport in via proton symport
   H+ [extracellular space] + Myo-Inositol [extracellular space] => H+ [cytosol] + Myo-Inositol [cytosol]
   Genes: k141_108_72 or k141_35_206 or k141_35_329

106. Inosine transport in via proton symport
   H+ [extracellular space] + Inosine [extracellular space] => H+ [cytosol] + Inosine [cytosol]
   Genes: k141_116_128

107. Isethionate transport via ABC system
   ATP [cytosol] + H2O [cytosol] + Isethionate [extracellular space] => ADP [cytosol] + H+ [cytosol] + Isethionate [cytosol] + Phosphate [cytosol]
   Genes: k141_127_127 and k141_29_74

108. Lactose transport via ABC system (import)
   ATP [cytosol] + H2O [cytosol] + Lactose [extracellular space] => ADP [cytosol] + H+ [cytosol] + Lactose [cytosol] + Phosphate [cytosol]
   Genes: k141_25_85 or k141_72_131 or (k141_25_84 and k141_25_85)

109. L-leucine transport via ABC system
   ATP [cytosol] + H2O [cytosol] + L-Leucine [extracellular space] => ADP [cytosol] + H+ [cytosol] + L-Leucine [cytosol] + Phosphate [cytosol]
   Genes: k141_29_66 or k141_30_57 or k141_30_58 or k141_54_83 or (k141_25_79 and k141_25_80 and k141_25_81 and k141_25_82)

110. L-leucine transport in via sodium symport
   L-Leucine [periplasm] + Sodium [periplasm] <=> L-Leucine [cytosol] + Sodium [cytosol]
   Genes: k141_127_96

111. L leucine reversible transport via proton symport
   H+ [extracellular space] + L-Leucine [extracellular space] => H+ [cytosol] + L-Leucine [cytosol]
   Genes: k141_127_96

112. Lipoate transport via proton symport
   H+ [extracellular space] + Lipoate [extracellular space] => H+ [cytosol] + Lipoate [cytosol]
   Genes: k141_108_8

Subsystem: Transport